lane121s003960_shovill (franciscozorrilla/soil_auxo): Propanoate metabolism
Organism: an organism or community that the file does not name
3 reactions and 3 genes.
The model file names no subsystems; reactions are grouped by the subsystem or pathway that their identifiers have in BiGG, VMH, KEGG or MetaCyc, so a group may be only a fragment of its pathway.

1. Acetyl-CoA synthase (propionate) (ACS2), EC 6.2.1.17
   ATP + CoA + Propionate (n-C3:0) => AMP + Propanoyl-CoA + Diphosphate  (cytosol)
   Genes: contig00038_27

2. Propionyl-CoA carboxylase (PPCOAC), EC 6.4.1.3
   ATP + Bicarbonate + Propanoyl-CoA => ADP + H+ + (S)-Methylmalonyl-CoA + Phosphate  (cytosol)
   Genes: contig00004_101 or contig00039_18

3. (S)-Methylmalonate semialdehyde:NAD+ oxidoreductase (CoA-propanoylating) (MMTSAO), EC 1.2.1.27
   CoA + (S)-Methylmalonate semialdehyde + NAD+ => CO2 + NADH + Propanoyl-CoA  (cytosol)

Genes: contig00038_27, contig00004_101, contig00039_18